One subsystem of SRR9220620.asm1 (Gibbons-Lab/2021_microbiome_course_data), a genome-scale metabolic model of an organism or community that the file does not name: 17 reactions and 14 genes.
The model file names no subsystems; reactions are grouped by the subsystem or pathway that their identifiers have in BiGG, VMH, KEGG or MetaCyc, so a group may be only a fragment of its pathway.

1. Lysine racemase, EC 5.1.1.5, 5.1.1.9
   L-Lysine <-> D-Lysine  (cytosol)
   Genes: k141_92_46

2. D Amino acid dehydrogenase
   FAD + H2O + D-Lysine -> 6-Amino-2-oxohexanoate + FADH2 + Ammonium  (cytosol)
   Genes: k141_42_16

3. PPD2CSPp spontaneous cyclization reaction
   6-Amino-2-oxohexanoate -> Delta1-Piperideine-2-carboxylate + H2O  (cytosol)
   Genes: none (spontaneous)

4. L PipecolateNADP 2 oxidoreductase, EC 1.5.1.1, 1.5.1.21, 1.5.1.25
   Delta1-Piperideine-2-carboxylate + H+ + NADPH -> L-pipecolic acid; piperidine-2-carboxylic acid + NADP+  (cytosol)

5. L Pipecolateoxygen 1 6 oxidoreductase, EC 1.5.3.7
   L-pipecolic acid; piperidine-2-carboxylic acid + O2 -> Hydrogen peroxide + H+ + 2,3,4,5-Tetrahydropyridine-2-carboxylate  (cytosol)
   Genes: k141_42_131

6. AAPSAS, EC 1.2.1.31, 1.4.1.18
   H2O + H+ + 2,3,4,5-Tetrahydropyridine-2-carboxylate <-> L 2 Aminoadipate 6 semialdehyde  (cytosol)
   Genes: none (spontaneous)

7. L-aminoadipate-semialdehyde dehydrogenase (NADH), EC 1.2.1.31
   L 2 Aminoadipate 6 semialdehyde + H2O + NAD+ -> L 2 Aminoadipate + 2 H+ + NADH  (cytosol)
   Genes: k141_131_51

8. 2 aminoadipate transaminase, EC 2.6.1.39
   2 Oxoadipate + L-Glutamate <-> L 2 Aminoadipate + 2-Oxoglutarate  (cytosol)
   Genes: k141_108_111

9. 5-aminopentanoate:2-oxoglutarate aminotransferase, EC 2.6.1.48
   5-Aminopentanoate + 2-Oxoglutarate <-> L-Glutamate + 5-Oxopentanoate  (cytosol)
   Genes: k141_129_4

10. Glutarate-semialdehyde:NAD+ oxidoreductase, EC 1.2.1.20
   H2O + NAD+ + 5-Oxopentanoate <-> Glutarate + 2 H+ + NADH  (cytosol)
   Genes: k141_129_3 or k141_165_21

11. Glutaryl-CoA synthetase, EC 6.2.1.6
   ATP + CoA + Glutarate -> ADP + Glutaryl-CoA mitochondria + Phosphate  (cytosol)
   Genes: k141_15_24

12. Glutaryl CoAdihydrolipoamide S succinyltransferase, EC 2.3.1.61
   S-Glutaryldihydrolipoamide + CoA <-> Dihydrolipoamide + Glutaryl-CoA mitochondria  (cytosol)
   Genes: k141_15_21 or k141_15_22

13. Glutaryl-CoA dehydrogenase (citosol), EC 1.3.8.6, 1.3.99.7
   FAD + Glutaryl-CoA mitochondria + H+ -> Crotonoyl-CoA + CO2 + FADH2  (cytosol)
   Genes: k141_153_29

14. Glutarate hydroxylase
   2-Oxoglutarate + Glutarate + O2 -> (S)-2-Hydroxyglutarate + CO2 + Succinate  (cytosol)
   Genes: k141_129_1

15. D Lysine2 oxoglutarate aminotransferase
   2-Oxoglutarate + D-Lysine <-> 6-Amino-2-oxohexanoate + D-Glutamate  (cytosol)
   Genes: k141_92_47

16. D Lysinepyruvate aminotransferase
   D-Lysine + Pyruvate <-> 6-Amino-2-oxohexanoate + D-Alanine  (cytosol)
   Genes: k141_92_47

17. 2 Oxoadipatelipoamde 2 oxidoreductase decarboxylating and acceptor succinylating, EC 1.2.4.2
   2 Oxoadipate + H+ + Lipoamide -> S-Glutaryldihydrolipoamide + CO2  (cytosol)
   Genes: k141_15_22

Genes: k141_131_51, k141_108_111, k141_129_4, k141_42_16, k141_92_47, k141_15_24, k141_15_21, k141_15_22, k141_129_1, k141_153_29, k141_42_131, k141_92_46, k141_129_3, k141_165_21

Subsystem: Lysine metabolism